One subsystem of AGORA2 Lactobacillus ruminis DSM 20403 NBRC 102161, a genome-scale metabolic model of Lactobacillus ruminis DSM 20403 NBRC 102161, version 2.01: 4 reactions and 4 genes.
Reactions are grouped by the subsystem they have in other AGORA2 strains.

1. Adenine Phosphoribosyltransferase, EC 2.4.2.7, 2.4.2.8
   Adenine + 5-Phospho-alpha-D-ribose 1-diphosphate -> AMP + Diphosphate  (cytoplasm)
   Genes: LRU01S_RS00305

2. Guanine Phosphoribosyltransferase, EC 2.4.2.22, 2.4.2.7, 2.4.2.8
   Guanine + 5-Phospho-alpha-D-ribose 1-diphosphate -> GMP + Diphosphate  (cytoplasm)
   Genes: LRU01S_RS05370

3. Hypoxanthine Phosphoribosyltransferase (Hypoxanthine), EC 2.4.2.8
   Hypoxanthine + 5-Phospho-alpha-D-ribose 1-diphosphate -> IMP + Diphosphate  (cytoplasm)
   Genes: LRU01S_RS05370

4. uracil phosphoribosyltransferase, EC 2.4.2.9
   5-Phospho-alpha-D-ribose 1-diphosphate + uracil -> Diphosphate + UMP  (cytoplasm)
   Genes: (LRU01S_RS01405 or LRU01S_RS05150) and LRU01S_RS01405

Subsystem: Nucleotide salvage pathway